One subsystem of Gut microbiome atlas model msp_0285, a genome-scale metabolic model of [Clostridium] sp. CAG:217 / Clostridiales bacterium CIM:MAG 317 1 (metagenomic species pangenome msp_0285): 14 reactions.
The model file names no subsystems; reactions are grouped by the subsystem or pathway that their identifiers have in BiGG, VMH, KEGG or MetaCyc, so a group may be only a fragment of its pathway.

1. 5,6,7,8-Tetrahydrofolate:NAD+ oxidoreductase, EC 1.5.1.3
   NADH + H+ + Dihydrofolate => NAD + Tetrahydrofolate  (cytosol)

2. Formate:tetrahydrofolate ligase (ADP-forming), EC 3.5.4.9, 6.3.4.3
   ATP + Formate + Tetrahydrofolate => ADP + Phosphate + 10-Formyltetrahydrofolate  (cytosol)

3. 5,10-Methenyltetrahydrofolate 5-hydrolase(decyclizing), EC 3.5.4.9, 6.3.4.3
   H2O + 5-10-Methenyltetrahydrofolate <=> H+ + 10-Formyltetrahydrofolate  (cytosol)

4. 10-Formyltetrahydrofolate:L-methionyl-tRNA N-formyltransferase, EC 2.1.2.9
   10-Formyltetrahydrofolate + L-Methionyl-tRNA => H+ + Tetrahydrofolate + N-Formylmethionyl-tRNA  (cytosol)

5. dihydrofolate reductase, EC 1.5.1.3
   2 NADP + Tetrahydrofolate => 2 NADPH + 2 H+ + Folate  (cytosol)

6. 5,6,7,8-Tetrahydrofolate:NAD+ oxidoreductase, EC 1.5.1.3
   2 NAD + Tetrahydrofolate <=> 2 NADH + 2 H+ + Folate  (cytosol)

7. 5,6,7,8-Tetrahydrofolate:NADP+ oxidoreductase, EC 1.5.1.3
   NADPH + H+ + Dihydrofolate => NADP + Tetrahydrofolate  (cytosol)

8. 5,10-methylenetetrahydrofolate:NADP+ oxidoreductase, EC 1.5.1.5
   NADP + 5-10-Methylenetetrahydrofolate <=> NADPH + 5-10-Methenyltetrahydrofolate  (cytosol)

9. rxn03005, EC 2.1.2.2
   H2O + 5-10-Methenyltetrahydrofolate + GAR => 2 H+ + Tetrahydrofolate + N-Formyl-GAR  (cytosol)

10. 5-methyltetrahydrofolate:NADP+ oxidoreductase, EC 1.5.1.20, 1.7.99.5
   NADPH + H+ + 5-10-Methylenetetrahydrofolate => NADP + 5-Methyltetrahydrofolate  (cytosol)

11. Dihydrofolate:NAD+ oxidoreductase, EC 1.5.1.3
   NAD + Dihydrofolate => NADH + H+ + Folate  (cytosol)

12. Dihydrofolate:NADP+ oxidoreductase, EC 1.5.1.3
   NADP + Dihydrofolate => NADPH + H+ + Folate  (cytosol)

13. 5-Formyltetrahydrofolate cyclo-ligase (ADP-forming), EC 6.3.3.2
   ATP + 5-Formyltetrahydrofolate => ADP + Phosphate + 5-10-Methenyltetrahydrofolate  (cytosol)

14. 5-methyltetrahydrofolate:NAD+ oxidoreductase, EC 1.5.1.20
   NADH + H+ + 5-10-Methylenetetrahydrofolate => NAD + 5-Methyltetrahydrofolate  (cytosol)

Subsystem: One carbon pool by folate